A KEGG organism pathway
Organism: Rippkaea orientalis PCC 8801 (Prokaryotes > Bacteria > Cyanobacteriota > Rippkaea) (part 7 of 7)
Derived from the reference map by orthology, which does not show that the pathway is active here.

Further reactions
  sn-Glycerol 3-phosphate <=> Glycerol. ATP + Glycerol <=> ADP + sn-Glycerol 3-phosphate (R00847, EC 2.7.1.30). Catalysed by glycerol kinase: PCC8801_1188.
  sn-Glycerol 3-phosphate <=> 1-Acyl-sn-glycerol 3-phosphate. Acyl phosphate + sn-Glycerol 3-phosphate <=> 1-Acyl-sn-glycerol 3-phosphate + Orthophosphate (R12241, EC 2.3.1.275). Catalysed by acyl phosphate:glycerol-3-phosphate acyltransferase: PCC8801_2827.
  1,2-Diacyl-sn-glycerol <=> Phosphatidate. ATP + 1,2-Diacyl-sn-glycerol <=> ADP + Phosphatidate (R02240, EC 2.7.1.107). Catalysed by diacylglycerol kinase (ATP): PCC8801_2274.
  1,2-Diacyl-sn-glycerol <=> 3-D-Glucosyl-1,2-diacylglycerol. UDP-glucose + 1,2-Diacyl-sn-glycerol <=> UDP + 3-D-Glucosyl-1,2-diacylglycerol (R02689, EC 2.4.1.336). Catalysed by 1,2-diacylglycerol 3-beta-glucosyltransferase: PCC8801_0599.
  3-D-Glucosyl-1,2-diacylglycerol <=> 1,2-Diacyl-3-beta-D-galactosyl-sn-glycerol (R11080, EC 5.1.3.34). Catalysed by monoglucosyldiacylglycerol epimerase: PCC8801_0598.
  N-Acetyl-D-glucosamine 6-phosphate <=> D-Glucosamine 6-phosphate. N-Acetyl-D-glucosamine 6-phosphate + H2O <=> D-Glucosamine 6-phosphate + Acetate (R02059, EC 3.5.1.25). Catalysed by N-acetylglucosamine-6-phosphate deacetylase: PCC8801_2165.
  N-Acetyl-D-glucosamine 6-phosphate <=> N-Acetyl-D-mannosamine 6-phosphate (R02087, EC 5.1.3.9). Catalysed by N-acylglucosamine-6-phosphate 2-epimerase: PCC8801_3845.
  N-Acetyl-D-glucosamine 6-phosphate <=> N-Acetylmuramic acid 6-phosphate. (R)-Lactate + N-Acetyl-D-glucosamine 6-phosphate <=> N-Acetylmuramic acid 6-phosphate + H2O (R08555, EC 4.2.1.126). Catalysed by N-acetylmuramic acid 6-phosphate etherase: PCC8801_2034.
  3-(Methylthio)propanoate <=> 1,2-Dihydroxy-5-(methylthio)pent-1-en-3-one. 1,2-Dihydroxy-5-(methylthio)pent-1-en-3-one + Oxygen <=> 3-(Methylthio)propanoate + Formate + CO (R07363, EC 1.13.11.53). Catalysed by 1,2-dihydroxy-3-keto-5-methylthiopentene dioxygenase: PCC8801_1146.
  Phytic acid <=> D-myo-Inositol 1,2,4,5,6-pentakisphosphate. Phytic acid + H2O <=> D-myo-Inositol 1,2,4,5,6-pentakisphosphate + Orthophosphate (R03371, EC 3.1.3.8). Catalysed by 3-phytase: PCC8801_4199.
  CDP-diacylglycerol <=> Phosphatidylglycerophosphate. CDP-diacylglycerol + sn-Glycerol 3-phosphate <=> CMP + Phosphatidylglycerophosphate (R01801, EC 2.7.8.5). Catalysed by CDP-diacylglycerol---glycerol-3-phosphate 3-phosphatidyltransferase: PCC8801_3833.
  Phosphatidylglycerophosphate <=> Phosphatidylglycerol. Phosphatidylglycerophosphate + H2O <=> Phosphatidylglycerol + Orthophosphate (R02029, EC 3.1.3.27). Catalysed by phosphatidylglycerophosphatase: PCC8801_0322.
  D-Glucose 6-phosphate <=> D-Glucose. ATP + D-Glucose <=> ADP + D-Glucose 6-phosphate (R00299, EC 2.7.1.2). Catalysed by glucokinase: PCC8801_2738; glucokinase: PCC8801_3649.
  D-Glucose 6-phosphate <=> D-Fructose 6-phosphate (R00771, EC 5.3.1.9). Catalysed by glucose-6-phosphate isomerase: PCC8801_0439.
  Glutathione <=> Cys-Gly. Glutathione + H2O <=> Cys-Gly + L-Glutamate (R00494, EC 3.4.19.13). Catalysed by gamma-glutamyltranspeptidase / glutathione hydrolase: PCC8801_0516.
  Cys-Gly <=> Glycine + L-Cysteine. Cys-Gly + H2O <=> L-Cysteine + Glycine (R00899, EC 3.4.11.1, 3.4.11.2). Catalysed by leucyl aminopeptidase: PCC8801_3861; aminopeptidase N: PCC8801_0946.
  Glutathione <=> (5-L-Glutamyl)-L-amino acid. Glutathione + L-Amino acid <=> Cys-Gly + (5-L-Glutamyl)-L-amino acid (R01262, EC 2.3.2.2). Catalysed by gamma-glutamyltranspeptidase / glutathione hydrolase: PCC8801_0516.
  Glutathione <=> R-S-Glutathione. RX + Glutathione <=> Halide + R-S-Glutathione (R03522, EC 2.5.1.18). Catalysed by glutathione S-transferase: PCC8801_0854, PCC8801_1387, PCC8801_2133, PCC8801_2474, PCC8801_3780, PCC8801_4110.
  R-S-Glutathione <=> R-S-Cysteinylglycine. R-S-Glutathione + H2O <=> R-S-Cysteinylglycine + L-Glutamate (R03916, EC 2.3.2.2). Catalysed by gamma-glutamyltranspeptidase / glutathione hydrolase: PCC8801_0516.
  R-S-Cysteinylglycine <=> S-Substituted L-cysteine. R-S-Cysteinylglycine + H2O <=> S-Substituted L-cysteine + Glycine (R04951, EC 3.4.11.1, 3.4.11.2). Catalysed by leucyl aminopeptidase: PCC8801_3861; aminopeptidase N: PCC8801_0946.
  Glutathione disulfide <=> Glutathione. 2 Glutathione + NADP+ <=> Glutathione disulfide + NADPH + H+ (R00115, EC 1.8.1.7). Catalysed by glutathione reductase (NADPH): PCC8801_0404.
  Glutathione disulfide <=> Glutathione. Hydrogen peroxide + 2 Glutathione <=> Glutathione disulfide + 2 H2O (R00274, EC 1.11.1.9). Catalysed by glutathione peroxidase: PCC8801_3925.
  Glutathione disulfide <=> Glutathione. 2 Glutathione + ROOH <=> Glutathione disulfide + H2O + ROH (R12578, EC 1.11.1.27). Catalysed by glutathione-dependent peroxiredoxin: PCC8801_0474.
  4-Hydroxy-2-oxoglutarate <=> Glyoxylate. 4-Hydroxy-2-oxoglutarate <=> Pyruvate + Glyoxylate (R00470, EC 4.1.3.42). Catalysed by 2-dehydro-3-deoxyphosphogluconate aldolase / (4S)-4-hydroxy-2-oxoglutarate aldolase: PCC8801_4339.
  L-Asparagine <=> L-Aspartate. L-Asparagine + H2O <=> L-Aspartate + Ammonia (R00485, EC 3.5.1.1). Catalysed by L-asparaginase: PCC8801_3120; L-asparaginase / beta-aspartyl-peptidase: PCC8801_3590.
  ITP <=> IMP. ITP + H2O <=> IMP + Diphosphate (R00720, EC 3.6.1.66). Catalysed by XTP/dITP diphosphohydrolase: PCC8801_1366.
  ITP <=> IDP. ATP + IDP <=> ADP + ITP (R00722, EC 2.7.4.6). Catalysed by nucleoside-diphosphate kinase: PCC8801_2188.
  Ethanol <=> Acetaldehyde. Ethanol + NADP+ <=> Acetaldehyde + NADPH + H+ (R00746, EC 1.1.1.2). Catalysed by alcohol/geraniol dehydrogenase (NADP+): PCC8801_1449.
  Ethanol <=> Acetaldehyde. Ethanol + NAD+ <=> Acetaldehyde + NADH + H+ (R00754, EC 1.1.1.1). Catalysed by S-(hydroxymethyl)glutathione dehydrogenase / alcohol dehydrogenase: PCC8801_3587.
  Dolichyl phosphate D-mannose <=> GDP-mannose + Dolichyl phosphate. GDP-mannose + Dolichyl phosphate <=> GDP + Dolichyl phosphate D-mannose (R01009, EC 2.4.1.83). Catalysed by dolichol-phosphate mannosyltransferase: PCC8801_2061, PCC8801_3886.
  ADP-ribose <=> D-Ribose 5-phosphate. ADP-ribose + H2O <=> AMP + D-Ribose 5-phosphate (R01054, EC 3.6.1.13, 3.6.1.-). Catalysed by ADP-ribose diphosphatase: PCC8801_1440.
  Acyl-[acyl-carrier protein] <=> trans-2,3-Dehydroacyl-[acyl-carrier protein]. Acyl-[acyl-carrier protein] + NADP+ <=> trans-2,3-Dehydroacyl-[acyl-carrier protein] + NADPH + H+ (R01404, EC 1.3.1.10). Catalysed by enoyl-[acyl-carrier protein] reductase I: PCC8801_2057.
  5-Methylcytosine <=> Thymine. 5-Methylcytosine + H2O <=> Thymine + Ammonia (R01411, EC 3.5.4.1). Catalysed by cytosine/creatinine deaminase: PCC8801_1952; cytosine/creatinine deaminase: PCC8801_0485.
  Cob(I)alamin <=> Cobamide coenzyme. ATP + Cob(I)alamin <=> Triphosphate + Cobamide coenzyme (R01492, EC 2.5.1.17). Catalysed by cob(I)alamin adenosyltransferase: PCC8801_2534.
  Deoxycytidine <=> dCMP. dCMP + H2O <=> Deoxycytidine + Orthophosphate (R01664, EC 3.1.3.5). Catalysed by 5'/3'-nucleotidase: PCC8801_2128, PCC8801_3639; 5'-nucleotidase / UDP-sugar diphosphatase: PCC8801_0825.
  Pyridoxal <=> Pyridoxine. Pyridoxine + NADP+ <=> Pyridoxal + NADPH + H+ (R01708, EC 1.1.1.65). Catalysed by pyridoxine 4-dehydrogenase: PCC8801_0019.
  Pyridoxal <=> Pyridoxamine. Pyridoxamine + H2O + Oxygen <=> Pyridoxal + Ammonia + Hydrogen peroxide (R01710, EC 1.4.3.5). Catalysed by pyridoxamine 5'-phosphate oxidase: PCC8801_0930, PCC8801_2144.
  Pyridoxal <=> Pyridoxine. Pyridoxine + Oxygen <=> Pyridoxal + Hydrogen peroxide (R01711, EC 1.4.3.5). Catalysed by pyridoxamine 5'-phosphate oxidase: PCC8801_0930, PCC8801_2144.
  (R)-S-Lactoylglutathione <=> (R)-Lactate. (R)-S-Lactoylglutathione + H2O <=> Glutathione + (R)-Lactate (R01736, EC 3.1.2.6). Catalysed by hydroxyacylglutathione hydrolase: PCC8801_2445.
  Imidazole-4-acetaldehyde <=> Imidazole-4-acetate. Imidazole-4-acetaldehyde + NAD+ + H2O <=> Imidazole-4-acetate + NADH + H+ (R04065, EC 1.2.1.3). Catalysed by aldehyde dehydrogenase (NAD+): PCC8801_1527.
  N-Methylhistamine <=> Methylimidazole acetaldehyde. N-Methylhistamine + H2O + Oxygen <=> Methylimidazole acetaldehyde + Ammonia + Hydrogen peroxide (R04674, EC 1.4.3.4). Catalysed by monoamine oxidase: PCC8801_0817, PCC8801_3473.
  Nicotinamide-beta-riboside <=> Nicotinamide D-ribonucleotide. Nicotinamide D-ribonucleotide + H2O <=> Nicotinamide-beta-riboside + Orthophosphate (R02323, EC 3.1.3.5). Catalysed by 5'/3'-nucleotidase: PCC8801_2128, PCC8801_3639; 5'-nucleotidase / UDP-sugar diphosphatase: PCC8801_0825.
  Nicotinamide D-ribonucleotide <=> NAD+. ATP + Nicotinamide D-ribonucleotide <=> Diphosphate + NAD+ (R00137, EC 2.7.7.18). Catalysed by nicotinate-nucleotide adenylyltransferase: PCC8801_0270.
  Bilirubin <=> Biliverdin. Bilirubin + NAD+ <=> Biliverdin + NADH + H+ (R02391, EC 1.3.1.24). Catalysed by biliverdin reductase: PCC8801_1204.
  Bilirubin <=> Biliverdin. Bilirubin + NADP+ <=> Biliverdin + NADPH + H+ (R02393, EC 1.3.1.24). Catalysed by biliverdin reductase: PCC8801_1204.
  Deoxyuridine <=> dUMP. dUMP + H2O <=> Deoxyuridine + Orthophosphate (R02102, EC 3.1.3.5). Catalysed by 5'/3'-nucleotidase: PCC8801_2128, PCC8801_3639; 5'-nucleotidase / UDP-sugar diphosphatase: PCC8801_0825.
  (R)-S-Lactoylglutathione <=> Methylglyoxal. (R)-S-Lactoylglutathione <=> Glutathione + Methylglyoxal (R02530, EC 4.4.1.5). Catalysed by lactoylglutathione lyase: PCC8801_3847.
  beta-D-Fructose 6-phosphate <=> alpha-D-Glucose 6-phosphate. alpha-D-Glucose 6-phosphate <=> beta-D-Fructose 6-phosphate (R02740, EC 5.3.1.9). Catalysed by glucose-6-phosphate isomerase: PCC8801_0439.
  2-Deoxy-D-ribose 5-phosphate <=> D-Glyceraldehyde 3-phosphate. 2-Deoxy-D-ribose 5-phosphate <=> D-Glyceraldehyde 3-phosphate + Acetaldehyde (R01066, EC 4.1.2.4). Catalysed by deoxyribose-phosphate aldolase: PCC8801_3526.
  3-Oxoacyl-[acyl-carrier protein] <=> (3R)-3-Hydroxyacyl-[acyl-carrier protein]. (3R)-3-Hydroxyacyl-[acyl-carrier protein] + NADP+ <=> 3-Oxoacyl-[acyl-carrier protein] + NADPH + H+ (R02767, EC 1.1.1.100). Catalysed by 3-oxoacyl-[acyl-carrier protein] reductase: PCC8801_1617, PCC8801_4265.
  (3R)-3-Hydroxyacyl-[acyl-carrier protein] <=> trans-2,3-Dehydroacyl-[acyl-carrier protein]. (3R)-3-Hydroxyacyl-[acyl-carrier protein] <=> trans-2,3-Dehydroacyl-[acyl-carrier protein] + H2O (R10208, EC 4.2.1.59). Catalysed by 3-hydroxyacyl-[acyl-carrier-protein] dehydratase: PCC8801_1948.
  UDP-N-acetylmuramoyl-L-alanine <=> UDP-N-acetylmuramoyl-L-alanyl-D-glutamate. ATP + UDP-N-acetylmuramoyl-L-alanine + D-Glutamate <=> ADP + Orthophosphate + UDP-N-acetylmuramoyl-L-alanyl-D-glutamate (R02783, EC 6.3.2.9). Catalysed by UDP-N-acetylmuramoylalanine--D-glutamate ligase: PCC8801_3769.
  UDP-N-acetylmuramoyl-L-alanyl-gamma-D-glutamyl-L-lysine <=> UDPMurNAc(oyl-L-Ala-D-gamma-Glu-L-Lys-D-Ala-D-Ala). ATP + UDP-N-acetylmuramoyl-L-alanyl-gamma-D-glutamyl-L-lysine + D-Alanyl-D-alanine <=> ADP + Orthophosphate + UDPMurNAc(oyl-L-Ala-D-gamma-Glu-L-Lys-D-Ala-D-Ala) (R04573, EC 6.3.2.10). Catalysed by UDP-N-acetylmuramoyl-tripeptide--D-alanyl-D-alanine ligase: PCC8801_2372.
  UDPMurNAc(oyl-L-Ala-D-gamma-Glu-L-Lys-D-Ala-D-Ala) <=> MurAc(oyl-L-Ala-D-gamma-Glu-L-Lys-D-Ala-D-Ala)-diphospho-undecaprenol. UDPMurNAc(oyl-L-Ala-D-gamma-Glu-L-Lys-D-Ala-D-Ala) + di-trans,poly-cis-Undecaprenyl phosphate <=> UMP + MurAc(oyl-L-Ala-D-gamma-Glu-L-Lys-D-Ala-D-Ala)-diphospho-undecaprenol (R05629, EC 2.7.8.13). Catalysed by phospho-N-acetylmuramoyl-pentapeptide-transferase: PCC8801_4365.
  MurAc(oyl-L-Ala-D-gamma-Glu-L-Lys-D-Ala-D-Ala)-diphospho-undecaprenol <=> Undecaprenyl-diphospho-N-acetylmuramoyl-(N-acetylglucosamine)-L-alanyl-gamma-D-glutamyl-L-lysyl-D-alanyl-D-alanine. MurAc(oyl-L-Ala-D-gamma-Glu-L-Lys-D-Ala-D-Ala)-diphospho-undecaprenol + UDP-N-acetyl-alpha-D-glucosamine <=> Undecaprenyl-diphospho-N-acetylmuramoyl-(N-acetylglucosamine)-L-alanyl-gamma-D-glutamyl-L-lysyl-D-alanyl-D-alanine + UDP (R05662, EC 2.4.1.227). Catalysed by UDP-N-acetylglucosamine--N-acetylmuramyl-(pentapeptide) pyrophosphoryl-undecaprenol N-acetylglucosamine transferase: PCC8801_4117.
  Undecaprenyl-diphospho-N-acetylmuramoyl-(N-acetylglucosamine)-L-alanyl-gamma-D-glutamyl-L-lysyl-D-alanyl-D-alanine <=> Undecaprenyl-diphospho-N-acetylmuramoyl-(N-acetylglucosamine)-L-alanyl-D-isoglutaminyl-L-lysyl-D-alanyl-D-alanine. ATP + Undecaprenyl-diphospho-N-acetylmuramoyl-(N-acetylglucosamine)-L-alanyl-gamma-D-glutamyl-L-lysyl-D-alanyl-D-alanine + Ammonia <=> ADP + Orthophosphate + Undecaprenyl-diphospho-N-acetylmuramoyl-(N-acetylglucosamine)-L-alanyl-D-isoglutaminyl-L-lysyl-D-alanyl-D-alanine (R05030, EC 6.3.5.13). Catalysed by lipid II isoglutaminyl synthase (glutamine-hydrolysing): PCC8801_2123; lipid II isoglutaminyl synthase (glutamine-hydrolysing): PCC8801_3108.
  XTP <=> Xanthosine 5'-phosphate. XTP + H2O <=> Xanthosine 5'-phosphate + Diphosphate (R02720, EC 3.6.1.66). Catalysed by XTP/dITP diphosphohydrolase: PCC8801_1366.
  5-Hydroxyindoleacetaldehyde <=> Serotonin. Serotonin + H2O + Oxygen <=> 5-Hydroxyindoleacetaldehyde + Ammonia + Hydrogen peroxide (R02908, EC 1.4.3.4). Catalysed by monoamine oxidase: PCC8801_0817, PCC8801_3473.
  Pantetheine <=> Pantetheine 4'-phosphate. ATP + Pantetheine <=> ADP + Pantetheine 4'-phosphate (R02971, EC 2.7.1.33). Catalysed by type III pantothenate kinase: PCC8801_3123.
  N-Formyl-L-aspartate <=> L-Aspartate. N-Formyl-L-aspartate + H2O <=> Formate + L-Aspartate (R00526, EC 3.5.1.15). Catalysed by aspartoacylase: PCC8801_0363.
  UDP-N-acetylmuramoyl-L-alanine <=> UDP-N-acetylmuramate. ATP + UDP-N-acetylmuramate + L-Alanine <=> ADP + Orthophosphate + UDP-N-acetylmuramoyl-L-alanine (R03193, EC 6.3.2.8). Catalysed by UDP-N-acetylmuramate--alanine ligase: PCC8801_2556.
  4-Trimethylammoniobutanal <=> 4-Trimethylammoniobutanoate. 4-Trimethylammoniobutanal + NAD+ + H2O <=> 4-Trimethylammoniobutanoate + NADH + H+ (R03283, EC 1.2.1.3). Catalysed by aldehyde dehydrogenase (NAD+): PCC8801_1527.
  3'-AMP <=> Adenosine. 3'-AMP + H2O <=> Adenosine + Orthophosphate (R01562, EC 3.1.3.6). Catalysed by 5'/3'-nucleotidase: PCC8801_2128, PCC8801_3639.
  3'-UMP <=> Uridine. 3'-UMP + H2O <=> Uridine + Orthophosphate (R01877, EC 3.1.3.6). Catalysed by 5'/3'-nucleotidase: PCC8801_2128, PCC8801_3639.
  Carbamate <=> Carbamoyl phosphate. ATP + Carbamate <=> ADP + Carbamoyl phosphate (R01395, EC 2.7.2.2, 6.3.5.5). Catalysed by carbamate kinase: PCC8801_2359; carbamoyl-phosphate synthase large subunit: PCC8801_0628; carbamoyl-phosphate synthase small subunit: PCC8801_0381.
  L-Selenocysteine <=> L-Alanine + Hydrogen selenide. L-Selenocysteine + Reduced acceptor <=> Hydrogen selenide + L-Alanine + Acceptor (R03599, EC 4.4.1.16). Catalysed by cysteine desulfurase / selenocysteine lyase: PCC8801_0418.
  Aminoacetone <=> Methylglyoxal. Aminoacetone + H2O + Oxygen <=> Methylglyoxal + Ammonia + Hydrogen peroxide (R02529, EC 1.4.3.4). Catalysed by monoamine oxidase: PCC8801_0817, PCC8801_3473.
  Glutaminyl-tRNA <=> L-Glutamyl-tRNA(Gln). Glutaminyl-tRNA + L-Glutamate + Orthophosphate + ADP <=> L-Glutamyl-tRNA(Gln) + L-Glutamine + ATP + H2O (R03905, EC 6.3.5.7). Catalysed by aspartyl-tRNA(Asn)/glutamyl-tRNA(Gln) amidotransferase subunit A: PCC8801_3501; aspartyl-tRNA(Asn)/glutamyl-tRNA(Gln) amidotransferase subunit B: PCC8801_1161; aspartyl-tRNA(Asn)/glutamyl-tRNA(Gln) amidotransferase subunit C: PCC8801_2152.
  3'-CMP <=> Cytidine. 3'-CMP + H2O <=> Cytidine + Orthophosphate (R02370, EC 3.1.3.6). Catalysed by 5'/3'-nucleotidase: PCC8801_2128, PCC8801_3639.
  5-Hydroxyindoleacetaldehyde <=> 5-Hydroxyindoleacetate. 5-Hydroxyindoleacetaldehyde + NAD+ + H2O <=> 5-Hydroxyindoleacetate + H+ + NADH (R04903, EC 1.2.1.3). Catalysed by aldehyde dehydrogenase (NAD+): PCC8801_1527.
  5-Hydroxykynurenamine <=> 4,6-Dihydroxyquinoline. 5-Hydroxykynurenamine + H2O + Oxygen <=> 4,6-Dihydroxyquinoline + Ammonia + Hydrogen peroxide + H2O (R04908, EC 1.4.3.4). Catalysed by monoamine oxidase: PCC8801_0817, PCC8801_3473.
  5-Hydroxykynurenamine <=> 5-Hydroxykynurenine. 5-Hydroxykynurenamine + CO2 <=> 5-Hydroxykynurenine (R04909, EC 4.1.1.28). Catalysed by aromatic-L-amino-acid/L-tryptophan decarboxylase: PCC8801_0883.
  Selenohomocysteine <=> L-Selenomethionine. Selenohomocysteine + 5-Methyltetrahydropteroyltri-L-glutamate <=> L-Selenomethionine + Tetrahydropteroyltri-L-glutamate (R09365, EC 2.1.1.13). Catalysed by 5-methyltetrahydrofolate--homocysteine methyltransferase: PCC8801_2495.
  L-Selenomethionine <=> Selenomethionyl-tRNA(Met). ATP + L-Selenomethionine + tRNA(Met) <=> AMP + Diphosphate + Selenomethionyl-tRNA(Met) (R04773, EC 6.1.1.10). Catalysed by methionyl-tRNA synthetase: PCC8801_3992.
  Guanosine 3'-phosphate <=> Guanosine. Guanosine 3'-phosphate + H2O <=> Guanosine + Orthophosphate (R02148, EC 3.1.3.6). Catalysed by 5'/3'-nucleotidase: PCC8801_2128, PCC8801_3639.
  trans-3-Chloroacrylic acid <=> trans-3-Chloroallyl aldehyde. trans-3-Chloroallyl aldehyde + H2O <=> trans-3-Chloroacrylic acid + 2 H+ (R05237, EC 1.2.1.3). Catalysed by aldehyde dehydrogenase (NAD+): PCC8801_1527.
  trans-3-Chloroallyl aldehyde <=> trans-3-Chloro-2-propene-1-ol. trans-3-Chloro-2-propene-1-ol + NAD+ <=> trans-3-Chloroallyl aldehyde + NADH + H+ (R05233, EC 1.1.1.1). Catalysed by S-(hydroxymethyl)glutathione dehydrogenase / alcohol dehydrogenase: PCC8801_3587.
  cis-3-Chloroacrylic acid <=> cis-3-Chloroallyl aldehyde. cis-3-Chloroallyl aldehyde + H2O <=> cis-3-Chloroacrylic acid + 2 H+ (R05238, EC 1.2.1.3). Catalysed by aldehyde dehydrogenase (NAD+): PCC8801_1527.
  cis-3-Chloroallyl aldehyde <=> cis-3-Chloro-2-propene-1-ol. cis-3-Chloro-2-propene-1-ol + NAD+ <=> cis-3-Chloroallyl aldehyde + NADH + H+ (R05234, EC 1.1.1.1). Catalysed by S-(hydroxymethyl)glutathione dehydrogenase / alcohol dehydrogenase: PCC8801_3587.
  Chloroacetic acid <=> Chloroacetaldehyde. Chloroacetaldehyde + NAD+ + H2O <=> Chloroacetic acid + NADH + H+ (R05286, EC 1.2.1.3). Catalysed by aldehyde dehydrogenase (NAD+): PCC8801_1527.
  Chloroacetic acid <=> Glycolate. Chloroacetic acid + H2O <=> Glycolate + Hydrochloric acid (R05287, EC 3.8.1.3). Catalysed by haloacetate dehalogenase: PCC8801_1343.
  cis-2-Chloro-4-carboxymethylenebut-2-en-1,4-olide <=> 2-Chloromaleylacetate. cis-2-Chloro-4-carboxymethylenebut-2-en-1,4-olide + H2O <=> 2-Chloromaleylacetate (R05511, EC 3.1.1.45). Catalysed by carboxymethylenebutenolidase: PCC8801_0420, PCC8801_3192.
  Cobalt-precorrin 3 <=> Cobalt-precorrin 4. Cobalt-precorrin 3 + S-Adenosyl-L-methionine <=> Cobalt-precorrin 4 + S-Adenosyl-L-homocysteine (R05809, EC 2.1.1.131). Catalysed by cobalt-precorrin 5A hydrolase / cobalt-factor III methyltransferase / precorrin-3B C17-methyltransferase: PCC8801_3628.
  15(S)-HPETE <=> Arachidonate. Arachidonate + Oxygen <=> 15(S)-HPETE (R01593, EC 1.13.11.33). Catalysed by arachidonate 15-lipoxygenase: PCC8801_3106.
  (R)-Lipoate <=> Lipoyl-AMP. ATP + (R)-Lipoate <=> Diphosphate + Lipoyl-AMP (R07770, EC 6.3.1.20). Catalysed by lipoate---protein ligase: PCC8801_2744.
  4-Fluoromuconolactone <=> 2-Maleylacetate. 4-Fluoromuconolactone + H2O <=> 2-Maleylacetate + Hydrofluoric acid (R08121, EC 3.1.1.45). Catalysed by carboxymethylenebutenolidase: PCC8801_0420, PCC8801_3192.
  Chlorophyll b <=> Chlorophyllide b. Chlorophyllide b + Phytyl diphosphate <=> Chlorophyll b + Diphosphate (R09067, EC 2.5.1.62). Catalysed by chlorophyll/bacteriochlorophyll a synthase: PCC8801_1866.
  Linamarin <=> Acetone cyanohydrin. Linamarin + H2O <=> Acetone cyanohydrin + beta-D-Glucose (R10040, EC 3.2.1.21). Catalysed by beta-glucosidase: PCC8801_1218.
  (S)-2-Aminobutanoate <=> 2-Oxobutanoate. (S)-2-Aminobutanoate + 2-Oxoglutarate <=> 2-Oxobutanoate + L-Glutamate (R10991, EC 2.6.1.42). Catalysed by branched-chain amino acid aminotransferase: PCC8801_2802.
  gamma-L-Glutamyl-L-2-aminobutyrate <=> Ophthalmate. ATP + gamma-L-Glutamyl-L-2-aminobutyrate + Glycine <=> ADP + Orthophosphate + Ophthalmate (R10994, EC 6.3.2.3). Catalysed by glutathione synthase: PCC8801_4010.
  (R)-Lipoate <=> Enzyme N6-(lipoyl)lysine. ATP + (R)-Lipoate + [Lipoyl-carrier protein]-L-lysine <=> Protein N6-(lipoyl)lysine + AMP + Diphosphate (R11143, EC 6.3.1.20). Catalysed by lipoate---protein ligase: PCC8801_2744.
  Acyl-[acyl-carrier protein] <=> Acyl phosphate. Acyl-[acyl-carrier protein] + Orthophosphate <=> Acyl phosphate + Acyl-carrier protein (R12240, EC 2.3.1.274). Catalysed by phosphate acyltransferase: PCC8801_1806.
  (R)-Lipoate <=> Lipoylprotein. ATP + (R)-Lipoate + Glycine cleavage system H <=> Lipoylprotein + AMP + Diphosphate (R12433, EC 6.3.1.20). Catalysed by lipoate---protein ligase: PCC8801_2744.
  Dihydrolipoate <=> Dihydrolipoyl-AMP. ATP + Dihydrolipoate <=> Dihydrolipoyl-AMP + Diphosphate (R12434). Catalysed by lipoate---protein ligase: PCC8801_2744.
  Daidzin <=> Daidzein. Daidzin + H2O <=> Daidzein + beta-D-Glucose (R13051, EC 3.2.1.21). Catalysed by beta-glucosidase: PCC8801_1218.
  Acyl-[acyl-carrier protein] + Malonyl-[acyl-carrier protein] <=> 3-Oxoacyl-[acyl-carrier protein] + CO2 + Acyl-carrier protein (R02768, EC 2.3.1.179). Catalysed by 3-oxoacyl-[acyl-carrier-protein] synthase II: PCC8801_1179, PCC8801_3248.

Other genes on the map
  PCC8801_2786: Phycobilisome protein [K02092]
  PCC8801_2787: allophycocyanin, beta subunit [K02093]
  PCC8801_2788: CpcD phycobilisome linker domain protein [K02094]
  PCC8801_1226: Phycobilisome protein [K02095]
  PCC8801_2071: Phycobilisome linker polypeptide [K02096]
  PCC8801_0807: allophycocyanin, beta subunit [K02097]
  PCC8801_2715: ATP synthase F0, A subunit [K02108]
  PCC8801_2717: H+transporting two-sector ATPase B/B' subunit [K02109]
  PCC8801_2718: ATP synthase F0, B subunit [K02109]
  PCC8801_2716: ATP synthase F0, C subunit [K02110]
  PCC8801_2720: ATP synthase F1, alpha subunit [K02111; EC 7.1.2.2, 7.2.2.1]
  PCC8801_3657: ATP synthase F1, beta subunit [K02112; EC 7.1.2.2, 7.2.2.1]
  PCC8801_2719: ATP synthase F1, delta subunit [K02113]
  PCC8801_3656: ATP synthase F1, epsilon subunit [K02114]
  PCC8801_2721: ATP synthase F1, gamma subunit [K02115]
  PCC8801_3217: H+transporting two-sector ATPase alpha/beta subunit central region [K02117; EC 7.1.2.2, 7.2.2.1]
  PCC8801_3226: H+transporting two-sector ATPase alpha/beta subunit central region [K02118]
  PCC8801_3225: V-type ATPase, D subunit [K02120]
  PCC8801_3222: hypothetical protein [K02121]
  PCC8801_3224: V-type ATPase 116 kDa subunit [K02123]
  PCC8801_3223: V-type ATP synthase subunit K [K02124]
  PCC8801_0568: cytochrome c oxidase, subunit I [K02274; EC 7.1.1.9]
  PCC8801_0567: cytochrome c oxidase, subunit II [K02275; EC 7.1.1.9]
  PCC8801_0569: cytochrome c oxidase subunit III [K02276; EC 7.1.1.9]
  PCC8801_3075: phycocyanin, alpha subunit [K02284]
  PCC8801_3741: Phycobilisome protein [K02284]
  PCC8801_3074: phycocyanin, beta subunit [K02285]
  PCC8801_3076: Phycobilisome linker polypeptide [K02286]
  PCC8801_3077: Phycobilisome linker polypeptide [K02286]
  PCC8801_3078: CpcD phycobilisome linker domain protein [K02287]
  PCC8801_3079: PBS lyase HEAT domain protein repeat-containing protein [K02288; EC 4.4.1.32]
  PCC8801_3073: HEAT domain containing protein [K02289; EC 4.4.1.32]
  PCC8801_1353: Phycobilisome linker polypeptide [K02290]
  PCC8801_2098: glucosamine/galactosamine-6-phosphate isomerase [K02564; EC 3.5.99.6]
  PCC8801_0754: cytochrome f [K02634]
  PCC8801_3538: Cytochrome b/b6 domain protein [K02635]
  PCC8801_3537: Cytochrome b/b6 domain protein [K02637]
  PCC8801_2240: plastocyanin [K02638]
  PCC8801_0537: ferredoxin (2Fe-2S) [K02639]
  PCC8801_1059: ferredoxin (2Fe-2S) [K02639]
  PCC8801_1205: ferredoxin (2Fe-2S) [K02639]
  PCC8801_1796: ferredoxin (2Fe-2S) [K02639]
  PCC8801_2779: ferredoxin (2Fe-2S) [K02639]
  PCC8801_0422: cytochrome b6/f complex subunit 5 [K02640]
  PCC8801_2543: oxidoreductase FAD/NAD(P)-binding domain protein [K02641; EC 1.18.1.2]
  PCC8801_1344: hypothetical protein [K02642]
  PCC8801_3576: PetM of cytochrome b6f complex subunit 7 [K02643]
  PCC8801_0378: photosystem I protein PsaD [K02692]
  PCC8801_0131: photosystem I reaction centre subunit IV/PsaE [K02693]
  PCC8801_3402: photosystem I reaction center protein PsaF subunit III [K02694]
  PCC8801_3983: photosystem I reaction center subunit VIII [K02696]
  PCC8801_3401: photosystem I reaction centre subunit IX / PsaJ [K02697]
  PCC8801_0456: photosystem I reaction center subunit PsaK [K02698]
  PCC8801_3207: photosystem I reaction center subunit PsaK [K02698]
  PCC8801_3982: photosystem I reaction centre subunit XI PsaL [K02699]
  PCC8801_0849: photosystem I reaction center subunit XII [K02700]
  PCC8801_3069: photosystem II chlorophyll-binding protein CP47 [K02704]
  PCC8801_0055: photosystem II 44 kDa subunit reaction center protein [K02705]
  PCC8801_4147: cytochrome b559, alpha subunit [K02707]
  PCC8801_4146: cytochrome b559, beta subunit [K02708]
  PCC8801_1645: photosystem II phosphoprotein PsbH [K02709]
  PCC8801_3277: photosystem II protein PsbI [K02710]
  PCC8801_4144: photosystem II protein PsbJ [K02711]
  PCC8801_0533: photosystem II protein PsbK [K02712]
  PCC8801_4145: photosystem II protein PsbL [K02713]
  PCC8801_2861: photosystem II reaction center protein PsbM [K02714]
  PCC8801_4328: photosystem II manganese-stabilizing protein PsbO [K02716]
  PCC8801_2531: photosystem II oxygen evolving complex protein PsbP [K02717]
  PCC8801_3070: photosystem II protein PsbT [K02718]
  PCC8801_3827: photosystem II oxygen evolving complex protein PsbU [K02719]
  PCC8801_4309: cytochrome c-550 [K02720]
  PCC8801_3099: photosystem II protein PsbY [K02723]
  PCC8801_2473: photosystem II core protein PsbZ [K02724]
  PCC8801_1172: Peptidoglycan glycosyltransferase [K03587; EC 3.4.16.4]
  PCC8801_2395: PetN family protein [K03689]
  PCC8801_3485: FAD-dependent pyridine nucleotide-disulphide oxidoreductase [K03885; EC 1.6.5.9]
  PCC8801_1342: penicillin-binding protein, 1A family [K05366; EC 2.4.99.28, 3.4.16.4]
  PCC8801_4515: Phycobilisome protein [K05376]
  PCC8801_4516: Phycobilisome protein [K05377]
  PCC8801_4529: Phycobilisome linker polypeptide [K05378]
  PCC8801_4528: Phycobilisome linker polypeptide [K05379]
  PCC8801_4525: phycoerythrin-associated linker protein, CpeR [K05381]
  PCC8801_4527: putative phycoerythrin-associated linker protein, CpeS [K05382]
  PCC8801_4526: protein of unknown function DUF1001 [K05383]
  PCC8801_4511: HEAT domain containing protein [K05384]
  PCC8801_4512: PBS lyase HEAT domain protein repeat-containing protein [K05385]
  PCC8801_4513: PBS lyase HEAT domain protein repeat-containing protein [K05386]
  PCC8801_0551: penicillin-binding protein 2 [K05515; EC 3.4.16.4]
  PCC8801_0403: D-alanyl-D-alanine carboxypeptidase/D-alanyl-D-alanine-endopeptidase [K07259; EC 3.4.16.4, 3.4.21.-]
  PCC8801_0871: peptidase S13 D-Ala-D-Ala carboxypeptidase C [K07259; EC 3.4.16.4, 3.4.21.-]
  PCC8801_2828: peptidase M15B and M15C DD-carboxypeptidase VanY/endolysin [K07260; EC 3.4.17.14]
  PCC8801_3195: photosystem II protein Psb27 [K08902]
  PCC8801_1209: photosystem II reaction center protein Psb28 [K08903]
  PCC8801_3577: photosystem II reaction center protein Psb28 [K08904]
  PCC8801_2013: cytochrome c class I [K08906]
  PCC8801_3841: cytochrome c class I [K08906]
  PCC8801_2243: protein of unknown function DUF1702 [K21161]

The pathway described above: Metabolic pathways - Rippkaea orientalis PCC 8801
KEGG pathway cyp01100

Modules complete in this genome
  Lysine biosynthesis, DAP aminotransferase pathway, aspartate => lysine (M00527)
  Valine/isoleucine biosynthesis, pyruvate => valine / 2-oxobutanoate => isoleucine (M00019)
  Cysteine biosynthesis, serine => cysteine (M00021)
  Tryptophan biosynthesis, chorismate => tryptophan (M00023)
  C10-C20 isoprenoid biosynthesis, bacteria (M00364)
  Ornithine biosynthesis, glutamate => ornithine (M00028)
  De novo purine biosynthesis, PRPP + glutamine => IMP (M00048)
  Adenine ribonucleotide biosynthesis, IMP => ADP,ATP (M00049)
  Guanine ribonucleotide biosynthesis, IMP => GDP,GTP (M00050)
  Pyrimidine ribonucleotide biosynthesis, UMP => UDP/UTP,CDP/CTP (M00052)
  Deoxyribonucleotide biosynthesis, ADP/GDP/CDP/UDP => dATP/dGTP/dCTP/dUTP (M00053)
  beta-Oxidation, acyl-CoA synthesis (M00086)
  NAD(P)H:quinone oxidoreductase, chloroplasts and cyanobacteria (M00145)
  Citrate cycle, first carbon oxidation, oxaloacetate => 2-oxoglutarate (M00010)
  Glycolysis, core module involving three-carbon compounds (M00002)
  Gluconeogenesis, oxaloacetate => fructose-6P (M00003)
  Pentose phosphate pathway (Pentose phosphate cycle) (M00004)
  PRPP biosynthesis, ribose-5P => PRPP (M00005)
  Pentose phosphate pathway, oxidative phase, glucose-6P => ribulose-5P (M00006)
  Glycolysis (Embden-Meyerhof pathway), glucose => pyruvate (M00001)
  NAD biosynthesis, aspartate => quinolinate => NAD (M00115)
  Pentose phosphate pathway, non-oxidative phase, fructose-6P => ribose-5P (M00007)
  Proline biosynthesis, glutamate => proline (M00015)
  Threonine biosynthesis, aspartate => homoserine => threonine (M00018)
  Coenzyme A biosynthesis, pantothenate => CoA (M00120)
  Heme biosynthesis, plants and bacteria, glutamate => heme (M00121)
  C5 isoprenoid biosynthesis, non-mevalonate pathway (M00096)
  Lycopene biosynthesis, geranylgeranyl-PP => lycopene (M00097)
  Assimilatory sulfate reduction, sulfate => H2S (M00176)
  Cytochrome c oxidase, prokaryotes (M00155)
  UDP-Glc biosynthesis, Glc => UDP-Glc (M00549)
  Glycine cleavage system (M00621)
  Assimilatory nitrate reduction, nitrate => ammonia (M00531)
  Trehalose biosynthesis, D-glucose-1P => trehalose (M00565)
  F-type ATPase, prokaryotes and chloroplasts (M00157)
  Cytochrome b6f complex (M00162)
  Phosphate acetyltransferase-acetate kinase pathway, acetyl-CoA => acetate (M00579)
  Leucine biosynthesis, 2-oxoisovalerate => 2-oxoisocaproate (M00432)
  Fatty acid biosynthesis, initiation (M00082)
  Fatty acid biosynthesis, elongation (M00083)
  Photosystem II (M00161)
  CAM (Crassulacean acid metabolism), dark (M00168)
  Pyruvate oxidation, pyruvate => acetyl-CoA (M00307)
  Photosystem I (M00163)
  Reductive pentose phosphate cycle (Calvin cycle) (M00165)
  Nitrogen fixation, nitrogen => ammonia (M00175)
  Arginine biosynthesis, ornithine => arginine (M00844)
  dTDP-L-Rha biosynthesis, Glc-1P => dTDP-L-Rha (M00793)
  Glycogen biosynthesis, glucose-1P => glycogen/starch (M00854)
  Lipoic acid biosynthesis, plants and bacteria, octanoyl-ACP => dihydrolipoyl-E2/H (M00881)
  Molybdenum cofactor biosynthesis, GTP => molybdenum cofactor (M00880)
  Proline degradation, proline => glutamate (M00970)
  Phylloquinone biosynthesis, chorismate (+ phytyl-PP) => phylloquinol (M00932)
  UDP-GlcNAc biosynthesis, prokaryotes, Fru-6P => UDP-GlcNAc (M00909)
  Biotin biosynthesis, BioU pathway, pimeloyl-ACP/CoA => biotin (M00950)
  UDP-MurNAc biosynthesis, Fru-6P => UDP-MurNAc (M00995)
  GDP-L-Fuc biosynthesis, GDP-Man => GDP-L-Fuc (M01016)
  GDP-DDmanHep biosynthesis, sedoheptulose-7P => GDP-DDmanHep (M01028)
  PreQ1 biosynthesis, GTP => 7-Aminomethyl-7-deazaguanine (M00988)
  UDP-GlcA/GalA biosynthesis, UDP-Glc => UDP-GlcA => UDP-GalA (M00999)
  Sulfoquinovosyldiacylglycerol (SQDG) biosynthesis, glucose-1P => SQDG (M01048)
  Ornithine-ammonia cycle (M00978)
  Zeaxanthin biosynthesis, lycopene => beta-carotene => zeaxanthin (M01045)

Related pathways
  Glycolysis / Gluconeogenesis; Citrate cycle (TCA cycle); Pentose phosphate pathway; Pentose and glucuronate interconversions; Fructose and mannose metabolism; Galactose metabolism; Ascorbate and aldarate metabolism; Fatty acid biosynthesis; Fatty acid degradation; Steroid biosynthesis; Ubiquinone and other terpenoid-quinone biosynthesis; Oxidative phosphorylation; Photosynthesis; Photosynthesis - antenna proteins; Arginine biosynthesis; Purine metabolism; Pyrimidine metabolism; Alanine, aspartate and glutamate metabolism; Glycine, serine and threonine metabolism; Monobactam biosynthesis; Cysteine and methionine metabolism; Valine, leucine and isoleucine degradation; Valine, leucine and isoleucine biosynthesis; Lysine biosynthesis; Lysine degradation; Arginine and proline metabolism; Carbapenem biosynthesis; Histidine metabolism; Tyrosine metabolism; Phenylalanine metabolism; Chlorocyclohexane and chlorobenzene degradation; Fluorobenzoate degradation; Tryptophan metabolism; Phenylalanine, tyrosine and tryptophan biosynthesis; Novobiocin biosynthesis; Phenazine biosynthesis; beta-Alanine metabolism; Taurine and hypotaurine metabolism; Phosphonate and phosphinate metabolism; Selenocompound metabolism; Cyanoamino acid metabolism; D-Amino acid metabolism; Glutathione metabolism; Starch and sucrose metabolism; Other glycan degradation; Other types of O-glycan biosynthesis; Mannose type O-glycan biosynthesis; Amino sugar and nucleotide sugar metabolism; Streptomycin biosynthesis; Polyketide sugar unit biosynthesis; Acarbose and validamycin biosynthesis; Lipopolysaccharide biosynthesis; O-Antigen nucleotide sugar biosynthesis; O-Antigen repeat unit biosynthesis; Exopolysaccharide biosynthesis; Peptidoglycan biosynthesis; Teichoic acid biosynthesis; Glycerolipid metabolism; Inositol phosphate metabolism; Glycerophospholipid metabolism; Sphingolipid metabolism; Pyruvate metabolism; Toluene degradation; Chloroalkane and chloroalkene degradation; Naphthalene degradation; Aminobenzoate degradation; Glyoxylate and dicarboxylate metabolism; Nitrotoluene degradation; Propanoate metabolism; Styrene degradation; Butanoate metabolism; C5-Branched dibasic acid metabolism; One carbon pool by folate; Methane metabolism; Carbon fixation by Calvin cycle; Other carbon fixation pathways; Thiamine metabolism; Riboflavin metabolism; Vitamin B6 metabolism; Nicotinate and nicotinamide metabolism; Pantothenate and CoA biosynthesis; Biotin metabolism; Lipoic acid metabolism; Folate biosynthesis; Porphyrin metabolism; Terpenoid backbone biosynthesis; Carotenoid biosynthesis; Pinene, camphor and geraniol degradation; Sesquiterpenoid and triterpenoid biosynthesis; Nitrogen metabolism; Sulfur metabolism; Degradation of flavonoids; Biosynthesis of various plant secondary metabolites
